# Cardiolipin Biosynthesis CL(16:1(9Z)/16:0/18:2(9Z,12Z)/18:1(9Z)) (SMP0209603)

Organism: Homo sapiens
Category: Metabolite Pathway / Metabolic

## Description
Cardiolipin (CL) is an important component of the inner mitochondrial membrane where it constitutes about 20% of the total lipid composition. It is essential for the optimal function of numerous enzymes that are involved in mitochondrial energy metabolism (Wikipedia). Cardiolipin biosynthesis occurs mainly in the mitochondria, but there also exists an alternative synthesis route for CDP-diacylglycerol that takes place in the endoplasmic reticulum. This second route may supplement this pathway. All membrane-localized enzymes are coloured dark green in the image. First, dihydroxyacetone phosphate (or glycerone phosphate) from glycolysis is used by the cytosolic enzyme glycerol-3-phosphate dehydrogenase [NAD(+)] to synthesize sn-glycerol 3-phosphate. Second, the mitochondrial outer membrane enzyme glycerol-3-phosphate acyltransferase esterifies an acyl-group to the sn-1 position of sn-glycerol 3-phosphate to form 1-acyl-sn-glycerol 3-phosphate (lysophosphatidic acid or LPA). Third, the enzyme 1-acyl-sn-glycerol-3-phosphate acyltransferase converts LPA into phosphatidic acid (PA or 1,2-diacyl-sn-glycerol 3-phosphate) by esterifying an acyl-group to the sn-2 position of the glycerol backbone. PA is then transferred to the inner mitochondrial membrane to continue cardiolipin synthesis. Fourth, magnesium-dependent phosphatidate cytidylyltransferase catalyzes the conversion of PA into CDP-diacylglycerol. Fifth, CDP-diacylglycerol--glycerol-3-phosphate 3-phosphatidyltransferase synthesizes phosphatidylglycerophosphate (PGP). Sixth, phosphatidylglycerophosphatase and protein-tyrosine phosphatase dephosphorylates PGP to form phosphatidylglycerol (PG). Last, cardiolipin synthase catalyzes the synthesis of cardiolipin by transferring a phosphatidyl group from a second CDP-diacylglycerol to PG. It requires a divalent metal cation cofactor.

## Proteins
Glycerol-3-phosphate dehydrogenase [NAD(+)], cytoplasmic (GPD1, P21695); 1-Acyl-sn-glycerol-3-phosphate acyltransferase epsilon (AGPAT5, Q9NUQ2); Phosphatidate cytidylyltransferase 2 (CDS2, O95674); CDP-diacylglycerol--glycerol-3-phosphate 3-phosphatidyltransferase, mitochondrial (PGS1, Q32NB8); Phosphatidylglycerophosphatase and protein-tyrosine phosphatase 1 (PTPMT1, Q8WUK0); Cardiolipin synthase (CRLS1, Q9UJA2); Glycerol-3-phosphate acyltransferase

## Genes in the diagram
GPAM

## Metabolites
CDP-DG(16:1(9Z)/16:0); CDP-DG(18:2(9Z,12Z)/18:1(9Z)); Coenzyme A; Cytidine monophosphate; Cytidine triphosphate; Dihydroxyacetone phosphate; Glycerol 3-phosphate; Hydrogen Ion; LysoPA(16:1(9Z)/0:0); NAD; NADH; PA(16:1(9Z)/16:0); PG(16:0/16:0); PGP(16:1(9Z)/16:0); Phosphate; Pyrophosphate; Water

## Reactions among these elements
1. Cytidine triphosphate + PA(16:1(9Z)/16:0) => Pyrophosphate + CDP-DG(16:1(9Z)/16:0); enzyme: Phosphatidate cytidylyltransferase 2 (CDS2)
2. Dihydroxyacetone phosphate + NADH => Glycerol 3-phosphate + NAD; enzyme: Glycerol-3-phosphate dehydrogenase [NAD(+)], cytoplasmic (GPD1)
3. CDP-DG(16:1(9Z)/16:0) + Glycerol 3-phosphate => PGP(16:1(9Z)/16:0) + Cytidine monophosphate; enzyme: CDP-diacylglycerol--glycerol-3-phosphate 3-phosphatidyltransferase, mitochondrial (PGS1)

## References
PMID 16678169, PMID 21173190, PMID 22409430, PMID 18238778, PMID 24549054, PMID 7772607, PMID 14702039, PMID 17974005